Drug metabolism - other enzymes in Streptococcus pyogenes MGAS1882
Subsystem of 1010840.4 (emmamglass/PATHGENN), a genome-scale metabolic model of Streptococcus pyogenes MGAS1882. It holds 9 reactions and 10 genes.
The model file names no subsystems; reactions are grouped by the subsystem or pathway that their identifiers have in BiGG, VMH, KEGG or MetaCyc, so a group may be only a fragment of its pathway.
The model names genes by KEGG entries, such as spz:M5005_Spy0012. These are probably homologs, not this organism's own genes.

1. 6-Methylthiopurine 5'-Monophosphate Ribonucleotide:Diphosphate Phospho-D-Ribosyltransferase (rxn11766_c), EC 2.4.2.8
   6-Methylmercaptopurine + PRPP ⇌ 6-Methylthioinosine-5'-monophosphate + PPi + H+  (cytosol)
   Genes: spz:M5005_Spy0012

2. 6-Thioinosine 5'-Monophosphate:Diphosphate Phospho-D-Ribosyltransferase (rxn11765_c), EC 2.4.2.8
   Mercaptopurine + PRPP ⇌ 6-Thioinosine 5'-monophosphate + PPi + H+  (cytosol)
   Genes: spz:M5005_Spy0012

3. 6-thioinosine 5'-monophosphate:NAD+ oxidoreductase (rxn11768_c), EC 1.1.1.205
   H2O + NAD + 6-Thioinosine 5'-monophosphate ⇌ 6-Thioxanthine 5'-monophosphate + NADH + H+  (cytosol)
   Genes: spy:SPy_2206 or hwa:HQ_2382A

4. 6-Thioxanthine 5'-Monophosphate:L-Glutamine Amido-Ligase (Amp-Forming) (rxn11772_c), EC 6.3.5.2
   H2O + ATP + L-Glutamine + 6-Thioxanthine 5'-monophosphate ⇌ 6-Thioguanosine monophosphate + PPi + AMP + L-Glutamate + 3 H+  (cytosol)
   Genes: spy:SPy_1204

5. 6-Thioguanosine Monophosphate:Diphosphate Phospho-D-Ribosyltransferase (rxn11773_c), EC 2.4.2.8
   Thioguanine + PRPP ⇌ 6-Thioguanosine monophosphate + PPi + H+  (cytosol)
   Genes: spz:M5005_Spy0012

6. 5-fluorouridine:phosphate alpha-D-ribosyltransferase (rxn11757_c), EC 2.4.2.3
   5-FU + Ribose 1-phosphate → 5-Fluorouridine + Phosphate  (cytosol)
   Genes: spy:SPy_1869 or psyt:DSAG12_03462

7. ATP:5-fluorouridine 5'-phosphotransferase (rxn11760_c), EC 2.7.1.48
   ATP + 5-Fluorouridine ⇌ 5-Fluorouridine monophosphate + ADP + H+  (cytosol)
   Genes: spy:SPy_1368

8. 5'-deoxy-5-fluorocytidine aminohydrolase (rxn11749_c), EC 3.5.4.5
   5'-Deoxy-5-fluorocytidine + H2O + H+ ⇌ Doxifluridine + NH3  (cytosol)
   Genes: sagp:V193_04415 or spz:M5005_Spy0943

9. ATP:5-fluorodeoxyuridine 5'-phosphotransferase (rxn11761_c), EC 2.7.1.21
   Floxuridine + ATP ⇌ 5-Fluorodeoxyuridine monophosphate + ADP + H+  (cytosol)
   Genes: spm:spyM18_1100